Benzoxazinoid biosynthesis in Salmonella enterica subsp. enterica serovar Typhi str. Ty21a
Subsystem of Path2Models BMID000000142833, a genome-scale metabolic model of Salmonella enterica subsp. enterica serovar Typhi str. Ty21a. It holds 1 reaction and 2 genes.
The model assigns no subsystems; reactions are grouped by the KEGG pathway of their KEGG reaction, so a group may be only a fragment of its pathway. Arrows are two-way because the pipeline did not curate directions.

reaction | equation | compartment | EC | gene rule | PMID
MNXR5141_i: (1S,2R)-1-C-(indol-3-yl)glycerol 3-phosphate D-glyceraldehyde-3-phosphate-lyase | indole + D-glyceraldehyde 3-phosphate <=> (1S,2R)-1-C-(indol-3-yl)glycerol 3-phosphate(2-) | intracellular | 4.1.2.8, 4.2.1.20 | MetaCyc_GH9O_1515_MONOMER or MetaCyc_GH9O_1516_MONOMER | -